One subsystem of SRR9220528.asm1 (Gibbons-Lab/2021_microbiome_course_data), a genome-scale metabolic model of an organism or community that the file does not name: 8 reactions and 8 genes.
The model file names no subsystems; reactions are grouped by the subsystem or pathway that their identifiers have in BiGG, VMH, KEGG or MetaCyc, so a group may be only a fragment of its pathway.

1. 3-hydroxyacyl-CoA dehydratase (3-hydroxyisobutyryl-CoA) (mitochondria), EC 4.2.1.17
   2-Methylprop-2-enoyl-CoA + H2O -> (S)-3-Hydroxyisobutyryl-CoA  (cytosol)
   Genes: k141_31_8
   Rhea 31175, 31176; KEGG R04224; MetaNetX MNXR138263

2. 2-oxoisovalerate dehydrogenase (acylating; 4-methyl-2-oxopentaoate), EC 1.2.1.25
   4-Methyl-2-oxopentanoate + CoA + NAD+ <-> CO2 + Isovaleryl-CoA + NADH  (cytosol)
   Genes: k141_57_48 or (k141_57_47 and k141_57_48 and k141_57_49) or (k141_57_47 and k141_57_48 and k141_57_50) or (k141_57_48 and k141_57_49 and k141_57_50) or (k141_57_47 and k141_57_48 and k141_57_49 and k141_57_50)
   Rhea 25177, 25178; KEGG R01651; MetaNetX MNXR102172

3. 2-oxoisovalerate dehydrogenase (acylating; 3-methyl-2-oxobutanoate), EC 1.2.1.25
   3-Methyl-2-oxobutanoate + CoA + NAD+ -> CO2 + Isobutyryl-CoA + NADH  (cytosol)
   Genes: k141_57_48 or (k141_57_47 and k141_57_48 and k141_57_49) or (k141_57_47 and k141_57_48 and k141_57_50) or (k141_57_48 and k141_57_49 and k141_57_50) or (k141_57_47 and k141_57_48 and k141_57_49 and k141_57_50)
   Rhea 13997, 13998; KEGG R01210; MetaNetX MNXR102173

4. 2-oxoisovalerate dehydrogenase (acylating; 3-methyl-2-oxopentanoate), EC 1.2.1.25
   (S)-3-Methyl-2-oxopentanoate + CoA + NAD+ -> 2-Methylbutanoyl-CoA + CO2 + NADH  (cytosol)
   Genes: k141_57_48 or (k141_57_47 and k141_57_48 and k141_57_49) or (k141_57_47 and k141_57_48 and k141_57_50) or (k141_57_48 and k141_57_49 and k141_57_50) or (k141_57_47 and k141_57_48 and k141_57_49 and k141_57_50)
   Rhea 30907, 30908; MetaNetX MNXR102174

5. 2-oxoisovalerate dehydrogenase (acylating; 3-methyl-2-oxopentanoate), EC 1.3.99.3
   2-Methylbutanoyl-CoA + FAD -> Trans-2-Methylbut-2-enoyl-CoA + FADH2  (cytosol)
   Rhea 43780, 43781; MetaNetX MNXR95306

6. 2 Methylprop 2 enoyl CoA  2 Methylbut 2 enoyl CoA, EC 4.2.1.17
   Trans-2-Methylbut-2-enoyl-CoA + H2O -> (S)-3-Hydroxy-2-methylbutyryl-CoA  (cytosol)
   Genes: k141_31_8
   Rhea 31119, 31120; KEGG R04204; MetaNetX MNXR97894

7. 3 hydroxyacyl CoA dehydrogenase  2 Methylacetoacetyl CoA, EC 1.1.1.178, 1.1.1.35
   (S)-3-Hydroxy-2-methylbutyryl-CoA + NAD+ <-> 2-Methyl-3-acetoacetyl-CoA + H+ + NADH  (cytosol)
   Genes: k141_54_40 or k141_8_41
   Rhea 13281, 13282; KEGG R04203; MetaNetX MNXR100550

8. 2-Methylacetyl-CoA thiolase, EC 2.3.1.16, 2.3.1.9
   2-Methyl-3-acetoacetyl-CoA + CoA -> Acetyl-CoA + Propanoyl-CoA  (cytosol)
   Genes: k141_43_48
   Rhea 30719, 30720; KEGG R00927; MetaNetX MNXR95195

Subsystem: Valine, leucine and isoleucine degradation